Pentose phosphate pathway in Saccharomyces cerevisiae S288C
Subsystem of The Consensus Genome-Scale Metabolic Model of Yeast (hongzhonglu/digital_cell_course), a genome-scale metabolic model of Saccharomyces cerevisiae S288C. It holds 13 reactions and 19 genes.

reaction | equation | compartment | EC | gene rule | PMID
r_0888: phosphoglucomutase | D-glucose 6-phosphate <-> D-glucose 1-phosphate | cytoplasm | 5.4.2.2 | PGM2 [YMR105C] or PGM1 [YKL127W] | 18042468, 8119301
r_0907: phosphopentomutase | alpha-D-ribose 1-phosphate(2-) <-> ribose-5-phosphate | cytoplasm | 5.4.2.2, 5.4.2.7 | PGM1 [YKL127W] or PGM2 [YMR105C] or PRM15 [YMR278W] | -
r_0916: phosphoribosylpyrophosphate synthetase | ATP + ribose-5-phosphate -> AMP + H+ + PRPP | cytoplasm | 2.7.6.1 | (PRS1 [YKL181W] and PRS2 [YER099C]) or (PRS1 [YKL181W] and PRS3 [YHL011C]) or (PRS1 [YKL181W] and PRS4 [YBL068W]) or (PRS2 [YER099C] and PRS5 [YOL061W]) or (PRS4 [YBL068W] and PRS5 [YOL061W]) | 10212224
r_0982: ribose-5-phosphate isomerase | D-ribulose 5-phosphate <-> ribose-5-phosphate | cytoplasm | 5.3.1.6 | RKI1 [YOR095C] | 9763699
r_1049: transketolase 1 | D-xylulose 5-phosphate + ribose-5-phosphate <-> glyceraldehyde 3-phosphate + sedoheptulose 7-phosphate | cytoplasm | 2.2.1.1 | TKL2 [YBR117C] or TKL1 [YPR074C] | 8268320
r_1048: transaldolase | glyceraldehyde 3-phosphate + sedoheptulose 7-phosphate <-> D-erythrose 4-phosphate + D-fructose 6-phosphate | cytoplasm | 2.2.1.2 | NQM1 [YGR043C] or TAL1 [YLR354C] | 8300619
r_1050: transketolase 2 | D-erythrose 4-phosphate + D-xylulose 5-phosphate <-> D-fructose 6-phosphate + glyceraldehyde 3-phosphate | cytoplasm | 2.2.1.1 | TKL2 [YBR117C] or TKL1 [YPR074C] | -
r_4384: D-Gluconate:NADP+ 5-oxidoreductase | H+ + NADPH + 5-dehydro-D-gluconate -> NADP(+) + D-gluconate | cytoplasm | 1.1.1.-, 1.1.1.69 | - | -
r_0466: glucose 6-phosphate dehydrogenase | D-glucose 6-phosphate + NADP(+) -> 6-O-phosphono-D-glucono-1,5-lactone + H+ + NADPH | cytoplasm | 1.1.1.49 | ZWF1 [YNL241C] | 2269430
r_0091: 6-phosphogluconolactonase | 6-O-phosphono-D-glucono-1,5-lactone + H2O -> 6-phospho-D-gluconate + H+ | cytoplasm | 3.1.1.31 | SOL4 [YGR248W] or SOL3 [YHR163W] | 14454532
r_0889: phosphogluconate dehydrogenase | 6-phospho-D-gluconate + NADP(+) -> CO2 + D-ribulose 5-phosphate + NADPH | cytoplasm | 1.1.1.44 | GND2 [YGR256W] or GND1 [YHR183W] | 24626
r_0984: ribulose 5-phosphate 3-epimerase | D-ribulose 5-phosphate <-> D-xylulose 5-phosphate | cytoplasm | 5.1.3.1 | RPE1 [YJL121C] | 9032985
r_4567: 6-phosphogluconate phosphatase | 6-phospho-D-gluconate + H2O -> phosphate + D-gluconate | cytoplasm | 3.1.3.-, 3.1.3.2, 3.1.3.29 | - | -

Genes: SOL4, SOL3, ZWF1, PGM2, PGM1, GND2, GND1, PRM15, PRS1, PRS2, PRS3, PRS4, PRS5, RKI1, RPE1, NQM1, TAL1, TKL2, TKL1